Model Exported from COBRA Toolbox (emilpaulitz/PCM): MetaCyc:L-Ndelta-acetylornithine biosynthesis
Organism: Arabidopsis thaliana
5 reactions and 5 genes.

1. ATP:L-glutamate 5-phosphotransferase (R00239), EC 2.7.2.11
   Adenosine 5-triphosphate + Glutamate + 2 H+, proton → Adenosine 5-diphosphate + L-gamma-glutamyl  (chloroplast)
   Genes: lcl_NC_052352.1_prot_XP_038886603.1_2370

2. L-glutamate-5-semialdehyde:NADP+ 5-oxidoreductase (phosphorylating) (R03313), EC 1.2.1.41
   NADPH + L-gamma-glutamyl → NADP+ + Orthophosphate + H+, proton + L-glutamic  (chloroplast)
   Genes: lcl_NC_052352.1_prot_XP_038886603.1_2370

3. (spontaneous) (R03314)
   L-glutamic ⇌ H2O, water + H+, proton + (S)-1-pyrroline-5-carboxylate  (chloroplast)

4. L-arginine amidinohydrolase (R00551), EC 3.5.3.1
   H2O, water + L-Arginine ⇌ L-Ornithine + Urea  (chloroplast)
   Genes: ARGAH2
   Note: Imported from aragem model, gpr from Uniprot

5. L-ornithine:2-oxo-acid aminotransferase (R00667), EC 2.6.1.13
   alpha-Ketoglutarate, 2-Oxoglutarate + L-Ornithine + H+, proton ⇌ Glutamate + L-glutamic  (chloroplast)
   Genes: GRMZM2G119583_T02.CDS or GRMZM2G119583_T01.CDS or GRMZM2G005973_T01.CDS
   Note: Evidence and GPR from Uniprot or BRENDA